Lactobacillus mali KCTC 3596 = DSM 20444 (Tjmoutinho/Lactobacillus): Atrazine degradation
Organism: Liquorilactobacillus mali KCTC 3596 = DSM 20444
4 reactions and 3 genes.
The model file names no subsystems; reactions are grouped by the subsystem or pathway that their identifiers have in BiGG, VMH, KEGG or MetaCyc, so a group may be only a fragment of its pathway.

reaction | equation | compartment | EC | gene rule | PMID
rxn04779_c: rxn04779 | H2O + H+ + Cyromazine <-> NH3 + N-Cyclopropylammeline | cytosol | 3.5.4.- | 1046596_._6_._peg_._2323 | -
rxn04780_c: rxn04780 | H2O + H+ + N-Cyclopropylammeline <-> NH3 + N-Cyclopropylammelide | cytosol | 3.5.4.- | 1046596_._6_._peg_._2323 | -
rxn04781_c: rxn04781 | H2O + H+ + N-Cyclopropylammelide <-> Cyanuric acid + Cyclopropylamine | cytosol | 3.5.4.- | 1046596_._6_._peg_._2323 | -
rxn03849_c: biuret amidohydrolase | H2O + Biuret <-> NH3 + Allophanate | cytosol | 3.5.1.84 | 1046596_._6_._peg_._2337 or 1046596_._6_._peg_._823 | -